Pathway: Sulfur cycle - Thermosipho sp. 1063
KEGG pathway thp01320
Organism: Thermosipho sp. 1063 (Prokaryotes > Bacteria > Thermotogota > Thermosipho)
Genes are placed on KEGG's reference pathway by orthology. The organism may not use every step.
Class: Pathway map

Reactions:
* Hydrogen sulfide => L-Cysteine. O-Acetyl-L-serine + Hydrogen sulfide <=> L-Cysteine + Acetate (R00897, EC 2.5.1.47). Catalysed by cysteine synthase: BG95_00080, BG95_06980.

Modules complete in this genome:
* Cysteine biosynthesis, serine => cysteine (M00021)
